Organism: Saccharomyces cerevisiae
Category: Metabolite Pathway / Metabolic

Reactions and transport
1. Hydrogen Ion + Glycerone phosphate + NADPH => NADP + Glycerol 3-phosphate
2. (2E)-Hexadecenoyl-CoA + Glycerol 3-phosphate => Coenzyme A + 1-palmitoylglycerol 3-phosphate; catalyst: Glycerol-3-phosphate O-acyltransferase (GPT2, SCT1)
3. Palmityl-CoA + 1-palmitoylglycerol 3-phosphate => Coenzyme A + PA(10:0/14:1(9Z)); catalyst: oleoyl-CoA: lysophosphatidate acyltransferase (LOA1, ALE1, TGL4, SLC1, TGL5)
4. Transport: PA(10:0/14:1(9Z)) [Endoplasmic Reticulum] => PA(10:0/14:1(9Z)) [Mitochondrial Outer Membrane]; transporter: ERMES COMPLEX (MMM1, MDM12, MDM10, MDM34)
5. Transport: PA(10:0/14:1(9Z)) [Mitochondrial Outer Membrane] => PA(10:0/14:1(9Z)) [Inner Membrane]; transporter: Ups1/Mdm35p heterodimer (UPS1, MDM35)
6. Cytidine triphosphate + PA(10:0/14:1(9Z)) + Hydrogen Ion => CDP-DG(10:0/14:1(9Z)) + Pyrophosphate; catalyst: Phosphatidate cytidylyltransferase (CDS1, TAM41); EC 2.7.7.41
7. CDP-DG(10:0/14:1(9Z)) + Glycerol 3-phosphate => Cytidine monophosphate + PGP(16:0/16:0) + Hydrogen Ion; catalyst: CDP-diacylglycerol--glycerol-3-phosphate 3-phosphatidyltransferase (PGS1); EC 2.7.8.5
8. Water + PGP(16:0/16:0) => PG(16:0/16:0) + Phosphate; catalyst: Phosphatidylglycerophosphatase GEP4, mitochondrial (GEP4); EC 3.1.3.27
9. PG(16:0/16:0) + CDP-DG(16:1(9Z)/26:1(11Z)) => Cytidine monophosphate + CL(10:0/14:1(9Z)/16:1(9Z)/26:1(11Z)) + Hydrogen Ion; catalyst: Cardiolipin synthase (CMP-forming) (CRD1); EC 2.7.8.41
10. CL(10:0/14:1(9Z)/16:1(9Z)/26:1(11Z)) => CL(10:0/14:1(9Z)/16:1(9Z)/26:1(11Z)) (the change is not specified)
11. CL(10:0/14:1(9Z)/16:1(9Z)/26:1(11Z)) => 1-MLCL(0:0/10:0/14:1(9Z)/16:1(9Z)); catalyst: lipase Cldp1 (CENPK1137D_3078)
12. 1-MLCL(0:0/10:0/14:1(9Z)/16:1(9Z)) => 2-MLCL(10:0/14:1(9Z)/16:1(9Z)/0:0)
13. 2-MLCL(10:0/14:1(9Z)/16:1(9Z)/0:0) => 2-MLCL(10:0/14:1(9Z)/16:1(9Z)/0:0) (the change is not specified)
14. 2-MLCL(10:0/14:1(9Z)/16:1(9Z)/0:0) => CL(10:0/14:1(9Z)/16:1(9Z)/26:1(11Z)); catalyst: transacylase Taz1p (CENPK1137D_1833)

Proteins
Glycerol-3-phosphate O-acyltransferase 2 (GPT2, P36148); Glycerol-3-phosphate O-acyltransferase 1 (SCT1, P32784); acyl-CoA:lyso-phospholipid acyltransferase (ALE1, Q08548); Probable 1-acyl-sn-glycerol-3-phosphate acyltransferase (SLC1, P33333); Lipase 4 (TGL4, P36165); Lysophosphatidic acid:oleoyl-CoA acyltransferase 1 (LOA1, Q06508); Lipase 5 (TGL5, Q12043); CDP-diacylglycerol--glycerol-3-phosphate 3-phosphatidyltransferase (PGS1, P25578); Phosphatidate cytidylyltransferase, mitochondrial (TAM41, P53230); Phosphatidylglycerophosphatase GEP4, mitochondrial (GEP4, P38812); Protein UPS1, mitochondrial (UPS1, Q05776); Mitochondrial distribution and morphology protein 34 (MDM34, P53083); Phosphatidate cytidylyltransferase (CDS1, P38221); Mitochondrial distribution and morphology protein 35 (MDM35, O60200); Maintenance of mitochondrial morphology protein 1 (MMM1, P41800); Mitochondrial distribution and morphology protein 10 (MDM10, P18409); Mitochondrial distribution and morphology protein 12 (MDM12, Q92328); Cardiolipin synthase (CMP-forming) (CRD1, Q07560); lipase Cldp1 (CENPK1137D_3078, N1P9W4); transacylase Taz1p (CENPK1137D_1833, N1NWI7)

Metabolites
(2E)-Hexadecenoyl-CoA; 1-MLCL(0:0/10:0/14:1(9Z)/16:1(9Z)); 1-palmitoylglycerol 3-phosphate; 2-MLCL(10:0/14:1(9Z)/16:1(9Z)/0:0); CDP-DG(10:0/14:1(9Z)); CDP-DG(16:1(9Z)/26:1(11Z)); CL(10:0/14:1(9Z)/16:1(9Z)/26:1(11Z)); Coenzyme A; Cytidine monophosphate; Cytidine triphosphate; Glycerol 3-phosphate; Glycerone phosphate; Hydrogen Ion; NADP; NADPH; PA(10:0/14:1(9Z)); PG(16:0/16:0); PGP(16:0/16:0); Palmityl-CoA; Phosphate; Pyrophosphate; Water

Description
The biosynthesis of cardiolipin (CL) begins in the endoplasmic reticulum. Glycerone phosphate interacts with an NADPH resulting in the release of NADP and glycerol 3-phosphate. Glycerol 3-phosphate reacts with glycerol-3-phosphate O-acyltransferase resulting in the release of 1-acyl-sn-glycerol 3-phosphate (lysophosphatidic acid or LysoPA). The resulting compound reacts with an acyl-CoA via lysophosphatidate acyltransferase, resulting in the release of a phosphatidic acid (PA or 1,2-diacyl-sn-glycerol 3-phosphate). Phosphatidic acid is transported to the mitochondrial outer membrane. Once in, it gets transported into the mitochondrial inner membrane. The phosphatidic acid reacts with cytidine triphosphate through a phosphatidate cytidyltransferase resulting in the release of a CDP-diacylglycerol (CDP-DG). The resulting compound reacts with a glycerol 3-phosphate through a CDP-diacylglycerol-glycerol-3-phosphate 3-phosphatidyltransferase resulting in the release of cytidine monophosphate and phosphatidylglycerophosphate (PGP). PGP reacts with phosphatidylglycerophosphatase GEP4 resulting in the release of phosphatidylglycerol (PG). PG reacts with a CDP-DG through a cardiolipin synthase resulting in the release of CL and cytidine monophosphate. Cardiolipin remodelling begins with the removal of an acyl chain to form 1-monolysocardiolipin (1-MLCL) via the lipase Cld1p. This is followed by the enzyme Taz1p transferring an acyl chain from a phospholipid (e.g. phosphatidylcholine) to reform cardiolipin.

References
PMID 8196651, PMID 7961476, PMID 15210723, PMID 7476212, PMID 8789261, PMID 9169874, PMID 11544256, PMID 8196765, PMID 24374639, PMID 7608137, PMID 1332308, PMID 8972579, PMID 8203164

Pathway: Cardiolipin Biosynthesis CL(10:0/14:1(9Z)/16:1(9Z)/26:1(11Z)) (SMP0003809, PW004607)